B_longum_NCC2705 (cumbof/muODE): glycolysis I (from glucose 6-phosphate)
Organism: an organism or community that the file does not name
40 reactions and 8 genes.

1. 2-phospho-D-glycerate hydro-lyase (phosphoenolpyruvate-forming) (rxn00459_c0), EC 4.2.1.11
   2-Phospho-D-glycerate ⇌ H2O + Phosphoenolpyruvate  (cytosol)
   Genes: NC_004307_2_716

2. ATP:pyruvate 2-O-phosphotransferase (rxn00148_c0), EC 2.7.1.40
   H+ + ADP + Phosphoenolpyruvate → Pyruvate + ATP  (cytosol)
   Genes: NC_004307_2_681

3. GTP:pyruvate 2-O-phosphotransferase (rxn00304_c0), EC 2.7.1.40
   H+ + Phosphoenolpyruvate + GDP → Pyruvate + GTP  (cytosol)
   Genes: NC_004307_2_681

4. CTP:pyruvate 2-O-phosphotransferase (rxn00411_c0), EC 2.7.1.40
   H+ + Phosphoenolpyruvate + CDP → Pyruvate + CTP  (cytosol)
   Genes: NC_004307_2_681

5. CTP:D-fructose-6-phosphate 1-phosphotransferase (rxn00554_c0), EC 2.7.1.11
   CTP + D-fructose-6-phosphate → H+ + CDP + D-fructose-1,6-bisphosphate  (cytosol)

6. D-fructose-1,6-bisphosphate D-glyceraldehyde-3-phosphate-lyase (glycerone-phosphate-forming) (rxn00786_c0), EC 4.1.2.13
   D-fructose-1,6-bisphosphate ⇌ Glycerone-phosphate + Glyceraldehyde3-phosphate  (cytosol)
   Genes: NC_004307_2_1271

7. D-glyceraldehyde-3-phosphate aldose-ketose-isomerase (rxn00747_c0), EC 5.3.1.1
   Glyceraldehyde3-phosphate ⇌ Glycerone-phosphate  (cytosol)
   Genes: NC_004307_2_394

8. Sedoheptulose 1,7-bisphosphate D-glyceraldehyde-3-phosphate-lyase (rxn01334_c0), EC 4.1.2.13
   Sedoheptulose 1,7-bisphosphate ⇌ D-Erythrose4-phosphate + Glycerone-phosphate  (cytosol)
   Genes: NC_004307_2_1271

9. D-Fructose 1-phosphate D-glyceraldehyde-3-phosphate-lyase (rxn01870_c0), EC 4.1.2.13
   D-fructose-1-phosphate ⇌ Glycerone-phosphate + D-Glyceraldehyde  (cytosol)
   Genes: NC_004307_2_1271

10. beta-D-fructose-1,6-bisphosphate D-glyceraldehyde-3-phosphate-lyase (glycerone-phosphate-forming) (rxn15116_c0), EC 4.1.2.13
   1,6-di-O-phosphonato-beta-D-fructofuranose ⇌ Glycerone-phosphate + Glyceraldehyde3-phosphate  (cytosol)
   Genes: NC_004307_2_1271

11. D-Glyceraldehyde-3-phosphate:NAD+ oxidoreductase(phosphorylating) (rxn00781_c0), EC 1.2.1.12
   Phosphate + NAD + Glyceraldehyde3-phosphate ⇌ H+ + NADH + 1,3-Bisphospho-D-glycerate  (cytosol)
   Genes: NC_004307_2_207

12. ATP:3-phospho-D-glycerate 1-phosphotransferase (rxn01100_c0), EC 2.7.2.3
   ATP + 3-Phosphoglycerate ⇌ ADP + 1,3-Bisphospho-D-glycerate  (cytosol)
   Genes: NC_004307_2_393

13. 3-phospho-D-glycerate 1,2-phosphomutase (rxn01216_c0), EC 5.4.2.11
   H+ + 1,3-Bisphospho-D-glycerate → DPG  (cytosol)
   Genes: NC_004307_2_1675

14. 2,3-bisphospho-D-glycerate 2-phosphohydrolase (rxn01104_c0), EC 5.4.2.11
   H2O + DPG → 2 H+ + Phosphate + 3-Phosphoglycerate  (cytosol)
   Genes: NC_004307_2_1675

15. 2-Phospho-D-glycerate 2,3-phosphomutase (rxn01106_c0), EC 5.4.2.11
   2-Phospho-D-glycerate ⇌ 3-Phosphoglycerate  (cytosol)
   Genes: NC_004307_2_1675

16. CTP:Sedoheptulose 7-phosphate 1-phosphotransferase (rxn01346_c0), EC 2.7.1.11
   CTP + Sedoheptulose7-phosphate → H+ + CDP + Sedoheptulose 1,7-bisphosphate  (cytosol)

17. CTP:D-Tagatose 6-phosphate 1-phosphotransferase (rxn02315_c0), EC 2.7.1.11
   CTP + D-Tagatose 6-phosphate → H+ + CDP + D-Tagatose 1,6-biphosphate  (cytosol)

18. CTP:D-fructose-6-phosphate 1-phosphotransferase (rxn15063_c0), EC 2.7.1.11
   CTP + 6-O-phosphonato-beta-D-fructofuranose → H+ + CDP + 1,6-di-O-phosphonato-beta-D-fructofuranose  (cytosol)

19. UTP:pyruvate 2-O-phosphotransferase (rxn00460_c0), EC 2.7.1.40
   H+ + UDP + Phosphoenolpyruvate → Pyruvate + UTP  (cytosol)
   Genes: NC_004307_2_681

20. UTP:D-fructose-6-phosphate 1-phosphotransferase (rxn00556_c0), EC 2.7.1.11
   UTP + D-fructose-6-phosphate → H+ + UDP + D-fructose-1,6-bisphosphate  (cytosol)

21. UTP:Sedoheptulose 7-phosphate 1-phosphotransferase (rxn01347_c0), EC 2.7.1.11
   UTP + Sedoheptulose7-phosphate → H+ + UDP + Sedoheptulose 1,7-bisphosphate  (cytosol)

22. UTP:D-Tagatose 6-phosphate 1-phosphotransferase (rxn02316_c0), EC 2.7.1.11
   UTP + D-Tagatose 6-phosphate → H+ + UDP + D-Tagatose 1,6-biphosphate  (cytosol)

23. UTP:D-fructose-6-phosphate 1-phosphotransferase (rxn15065_c0), EC 2.7.1.11
   UTP + 6-O-phosphonato-beta-D-fructofuranose → H+ + UDP + 1,6-di-O-phosphonato-beta-D-fructofuranose  (cytosol)

24. ITP:pyruvate 2-O-phosphotransferase (rxn00517_c0), EC 2.7.1.40
   H+ + Phosphoenolpyruvate + IDP → Pyruvate + ITP  (cytosol)
   Genes: NC_004307_2_681

25. ITP:D-fructose-6-phosphate 1-phosphotransferase (rxn00557_c0), EC 2.7.1.11
   ITP + D-fructose-6-phosphate → H+ + IDP + D-fructose-1,6-bisphosphate  (cytosol)

26. ITP:Sedoheptulose 7-phosphate 1-phosphotransferase (rxn01348_c0), EC 2.7.1.11
   ITP + Sedoheptulose7-phosphate → H+ + IDP + Sedoheptulose 1,7-bisphosphate  (cytosol)

27. ITP:D-Tagatose 6-phosphate 1-phosphotransferase (rxn02317_c0), EC 2.7.1.11
   ITP + D-Tagatose 6-phosphate → H+ + IDP + D-Tagatose 1,6-biphosphate  (cytosol)

28. ITP:D-fructose-6-phosphate 1-phosphotransferase (rxn15066_c0), EC 2.7.1.11
   ITP + 6-O-phosphonato-beta-D-fructofuranose → H+ + IDP + 1,6-di-O-phosphonato-beta-D-fructofuranose  (cytosol)

29. dATP:pyruvate 2-O-phosphotransferase (rxn00840_c0), EC 2.7.1.40
   H+ + Phosphoenolpyruvate + dADP → Pyruvate + dATP  (cytosol)
   Genes: NC_004307_2_681

30. dGTP:pyruvate 2-O-phosphotransferase (rxn01354_c0), EC 2.7.1.40
   H+ + Phosphoenolpyruvate + dGDP → Pyruvate + dGTP  (cytosol)
   Genes: NC_004307_2_681

31. NTP:pyruvate O2-phosphotransferase (rxn01667_c0), EC 2.7.1.40
   H+ + Phosphoenolpyruvate + NDP → Pyruvate + NTP  (cytosol)
   Genes: NC_004307_2_681

32. D-glucose-6-phosphate aldose-ketose-isomerase (rxn00558_c0), EC 5.3.1.9
   D-glucose-6-phosphate ⇌ D-fructose-6-phosphate  (cytosol)
   Genes: NC_004307_2_1001

33. ATP:D-fructose-6-phosphate 1-phosphotransferase (rxn00545_c0), EC 2.7.1.11
   ATP + D-fructose-6-phosphate → H+ + ADP + D-fructose-1,6-bisphosphate  (cytosol)

34. beta-D-Glucose 6-phosphate ketol-isomerase (rxn02380_c0), EC 5.3.1.9
   beta-D-Glucose 6-phosphate ⇌ D-fructose-6-phosphate  (cytosol)
   Genes: NC_004307_2_1001

35. ATP:Sedoheptulose 7-phosphate 1-phosphotransferase (rxn01343_c0), EC 2.7.1.11
   ATP + Sedoheptulose7-phosphate → H+ + ADP + Sedoheptulose 1,7-bisphosphate  (cytosol)

36. alpha-D-Glucose 6-phosphate ketol-isomerase (rxn01977_c0), EC 5.3.1.9
   D-glucose-6-phosphate ⇌ beta-D-Glucose 6-phosphate  (cytosol)
   Genes: NC_004307_2_1001

37. ATP:D-tagatose-6-phosphate 1-phosphotransferase (rxn02314_c0), EC 2.7.1.11
   ATP + D-Tagatose 6-phosphate → H+ + ADP + D-Tagatose 1,6-biphosphate  (cytosol)

38. 3-Phospho-D-erythronate hydro-lyase (rxn02936_c0), EC 4.2.1.11
   3-Phospho-D-erythronate ⇌ H2O + Phosphoenol-4-deoxy-3-tetrulosonate  (cytosol)
   Genes: NC_004307_2_716

39. alpha-D-Glucose 6-phosphate ketol-isomerase (rxn15364_c0), EC 5.3.1.9
   6-O-phosphonato-alpha-D-glucopyranose ⇌ 6-O-phosphonato-beta-D-fructofuranose  (cytosol)
   Genes: NC_004307_2_1001

40. ATP:D-fructose-6-phosphate 1-phosphotransferase (rxn15493_c0), EC 2.7.1.11
   ATP + 6-O-phosphonato-beta-D-fructofuranose → H+ + ADP + 1,6-di-O-phosphonato-beta-D-fructofuranose  (cytosol)